Organism: Bos taurus
Category: Metabolite Pathway / Metabolic

## Description
A triglyceride (TG, triacylglycerol, TAG, or triacylglyceride) is an ester derived from glycerol and three fatty acids. Triglycerides are the main constituents of body fat in humans and other animals, as well as vegetable fat. They are also present in the blood to enable the bidirectional transference of adipose fat and blood glucose from the liver, and are a major component of human skin oils (Wikipedia). De novo biosynthesis of triglycerides is also known as the phosphatidic acid pathway, and it is mainly associated with the liver and adipose tissue. All membrane-localized enzymes are coloured dark green in the image. First, dihydroxyacetone phosphate (or glycerone phosphate) from glycolysis is used by the cytosolic enzyme glycerol-3-phosphate dehydrogenase [NAD(+)] to synthesize sn-glycerol 3-phosphate. Second, the mitochondrial outer membrane enzyme glycerol-3-phosphate acyltransferase esterifies an acyl-group to the sn-1 position of sn-glycerol 3-phosphate to form 1-acyl-sn-glycerol 3-phosphate (lysophosphatidic acid or LPA). The next three steps are localized to the endoplasmic reticulum membrane. The enzyme 1-acyl-sn-glycerol-3-phosphate acyltransferase converts LPA into phosphatidic acid (1,2-diacyl-sn-glycerol 3-phosphate) by esterifying an acyl-group to the sn-2 position of the glycerol backbone. Next, magnesium-dependent phosphatidate phosphatase catalyzes the conversion of phosphatidic acid into diacylglycerol. Last, the enzyme diacylglycerol O-acyltransferase synthesizes triacylglycerol from diacylglycerol and a fatty acyl-CoA.

## Reactions
1. NADH + Dihydroxyacetone phosphate + Hydrogen Ion => NAD + Glycerol 3-phosphate; catalyst: Glycerol-3-phosphate dehydrogenase [NAD(+)], cytoplasmic (GPD1)
2. Linoleoyl-CoA + Glycerol 3-phosphate => Coenzyme A + LPA(18:2(9Z,12Z)/0:0); catalyst: Dihydroxyacetone phosphate acyltransferase (GNPAT)
3. Transport: LPA(18:2(9Z,12Z)/0:0) [Mitochondrial Outer Membrane] => LPA(18:2(9Z,12Z)/0:0) [Endoplasmic Reticulum Membrane]
4. LPA(18:2(9Z,12Z)/0:0) + Erucoyl-CoA => Coenzyme A + PA(18:2(9Z,12Z)/22:1(13Z)); catalyst: 1-acyl-sn-glycerol-3-phosphate acyltransferase alpha (AGPAT1)
5. Water + PA(18:2(9Z,12Z)/22:1(13Z)) => DG(18:2(9Z,12Z)/22:1(13Z)/0:0) + Phosphate; catalyst: Lipin 1 (LPIN1)
6. Nervonoyl-CoA + DG(18:2(9Z,12Z)/22:1(13Z)/0:0) => Coenzyme A + TG(18:2(9Z,12Z)/22:1(13Z)/24:1(15Z)); catalyst: Diacylglycerol O-acyltransferase 1 (DGAT1)

## Linked pathways
Glycolysis via Dihydroxyacetone phosphate

## Proteins
Glycerol-3-phosphate dehydrogenase [NAD(+)], cytoplasmic (GPD1, Q5EA88); Dihydroxyacetone phosphate acyltransferase (GNPAT, A4IF87); Lipin 1 (LPIN1, E1BPE8); Diacylglycerol O-acyltransferase 1 (DGAT1, Q8MK44); 1-acyl-sn-glycerol-3-phosphate acyltransferase alpha (AGPAT1, Q95JH2)

## Metabolites
Coenzyme A; DG(18:2(9Z,12Z)/22:1(13Z)/0:0); Dihydroxyacetone phosphate; Erucoyl-CoA; Glycerol 3-phosphate; Hydrogen Ion; LPA(18:2(9Z,12Z)/0:0); Linoleoyl-CoA; NAD; NADH; Nervonoyl-CoA; PA(18:2(9Z,12Z)/22:1(13Z)); Phosphate; TG(18:2(9Z,12Z)/22:1(13Z)/24:1(15Z)); Water

## References
PMID 8944226, PMID 16305752, PMID 11860120, PMID 19393038, PMID 11827942, PMID 12077321

Pathway: De Novo Triacylglycerol Biosynthesis TG(18:2(9Z,12Z)/22:1(13Z)/24:1(15Z)) (SMP0075582, PW076598)